Path2Models BMID000000142689: Zeatin biosynthesis
Organism: Mycoplasma gallisepticum NC96_1596-4-2P
1 reaction and 1 gene.
The model assigns no subsystems; reactions are grouped by the KEGG pathway of their KEGG reaction, so a group may be only a fragment of its pathway. Arrows are two-way because the pipeline did not curate directions.

1. delta2-isopentenyl-diphosphate:tRNA isopentenyltransferase, EC 2.5.1.75, 2.5.1.8
   Dimethylallyl diphosphate + polynucleotide <-> diphosphate(3-) + tRNA containing 6-isopentenyladenosine  (intracellular)
   Genes: HFMG96NCA_1301
   KEGG R01122